Cardiolipin Biosynthesis CL(i-14:0/15:0/16:0/a-17:0) (SMP0312118, PW317776)

Organism: Mus musculus
Category: Metabolite Pathway / Metabolic
Propagated by homology from PW234726

Summary
Cardiolipin (CL) is an important component of the inner mitochondrial membrane where it constitutes about 20% of the total lipid composition. It is essential for the optimal function of numerous enzymes that are involved in mitochondrial energy metabolism (Wikipedia). Cardiolipin biosynthesis occurs mainly in the mitochondria, but there also exists an alternative synthesis route for CDP-diacylglycerol that takes place in the endoplasmic reticulum. This second route may supplement this pathway. All membrane-localized enzymes are coloured dark green in the image. First, dihydroxyacetone phosphate (or glycerone phosphate) from glycolysis is used by the cytosolic enzyme glycerol-3-phosphate dehydrogenase [NAD(+)] to synthesize sn-glycerol 3-phosphate. Second, the mitochondrial outer membrane enzyme glycerol-3-phosphate acyltransferase esterifies an acyl-group to the sn-1 position of sn-glycerol 3-phosphate to form 1-acyl-sn-glycerol 3-phosphate (lysophosphatidic acid or LPA). Third, the enzyme 1-acyl-sn-glycerol-3-phosphate acyltransferase converts LPA into phosphatidic acid (PA or 1,2-diacyl-sn-glycerol 3-phosphate) by esterifying an acyl-group to the sn-2 position of the glycerol backbone. PA is then transferred to the inner mitochondrial membrane to continue cardiolipin synthesis. Fourth, magnesium-dependent phosphatidate cytidylyltransferase catalyzes the conversion of PA into CDP-diacylglycerol. Fifth, CDP-diacylglycerol--glycerol-3-phosphate 3-phosphatidyltransferase synthesizes phosphatidylglycerophosphate (PGP). Sixth, phosphatidylglycerophosphatase and protein-tyrosine phosphatase dephosphorylates PGP to form phosphatidylglycerol (PG). Last, cardiolipin synthase catalyzes the synthesis of cardiolipin by transferring a phosphatidyl group from a second CDP-diacylglycerol to PG. It requires a divalent metal cation cofactor.

Reactions among these elements
1. Dihydroxyacetone phosphate + NADH => Glycerol 3-phosphate + NAD; catalysed by Glycerol-3-phosphate dehydrogenase [NAD(+)], cytoplasmic (Gpd1)
2. Isotetradecanoyl-CoA + Glycerol 3-phosphate => Coenzyme A + LysoPA(i-14:0/0:0); catalysed by Glycerol-3-phosphate acyltransferase

Proteins
Glycerol-3-phosphate dehydrogenase [NAD(+)], cytoplasmic (Gpd1, P13707); Glycerol-3-phosphate dehydrogenase [NAD(+)], cytoplasmic (Gpd1, Q5DTS5); 1-Acyl-sn-glycerol-3-phosphate acyltransferase epsilon (Agpat5, Q9D1E8); 1-acyl-sn-glycerol-3-phosphate acyltransferase epsilon (Agpat5, Q8CGN6); Phosphatidate cytidylyltransferase 2 (Cds2, Q99L43); Phosphatidate cytidylyltransferase 2 (Cds2, Q6NSU1); CDP-diacylglycerol--glycerol-3-phosphate 3-phosphatidyltransferase, mitochondrial (Pgs1, Q8BHF7); CDP-diacylglycerol--glycerol-3-phosphate 3-phosphatidyltransferase, mitochondrial (Pgs1, Q8R4R7); Phosphatidylglycerophosphatase and protein-tyrosine phosphatase 1 (Ptpmt1, Q66GT5); Phosphatidylglycerophosphatase and protein-tyrosine phosphatase 1 (Ptpmt1, Q9D622); Glycerol-3-phosphate acyltransferase; Cardiolipin synthase

Genes in the diagram
Gpam, Crls1

Metabolites
Coenzyme A; Cytidine monophosphate; Cytidine triphosphate; Dihydroxyacetone phosphate; Glycerol 3-phosphate; Hydrogen Ion; Isotetradecanoyl-CoA; LysoPA(i-14:0/0:0); NAD; NADH; Pentadecanoyl-CoA; PG(16:0/16:0); Phosphate; Pyrophosphate; Water

References
PMID 3027100, PMID 3755721, PMID 3015943, PMID 1721057, PMID 16682971, PMID 16141072